Cardiolipin Biosynthesis CL(16:0/20:4(5Z,8Z,11Z,14Z)/20:2(11Z,14Z)/18:2(9Z,12Z)) (SMP0281804)

Organism: Mus musculus
Category: Metabolite Pathway / Metabolic

Description:
Cardiolipin (CL) is an important component of the inner mitochondrial membrane where it constitutes about 20% of the total lipid composition. It is essential for the optimal function of numerous enzymes that are involved in mitochondrial energy metabolism (Wikipedia). Cardiolipin biosynthesis occurs mainly in the mitochondria, but there also exists an alternative synthesis route for CDP-diacylglycerol that takes place in the endoplasmic reticulum. This second route may supplement this pathway. All membrane-localized enzymes are coloured dark green in the image. First, dihydroxyacetone phosphate (or glycerone phosphate) from glycolysis is used by the cytosolic enzyme glycerol-3-phosphate dehydrogenase [NAD(+)] to synthesize sn-glycerol 3-phosphate. Second, the mitochondrial outer membrane enzyme glycerol-3-phosphate acyltransferase esterifies an acyl-group to the sn-1 position of sn-glycerol 3-phosphate to form 1-acyl-sn-glycerol 3-phosphate (lysophosphatidic acid or LPA). Third, the enzyme 1-acyl-sn-glycerol-3-phosphate acyltransferase converts LPA into phosphatidic acid (PA or 1,2-diacyl-sn-glycerol 3-phosphate) by esterifying an acyl-group to the sn-2 position of the glycerol backbone. PA is then transferred to the inner mitochondrial membrane to continue cardiolipin synthesis. Fourth, magnesium-dependent phosphatidate cytidylyltransferase catalyzes the conversion of PA into CDP-diacylglycerol. Fifth, CDP-diacylglycerol--glycerol-3-phosphate 3-phosphatidyltransferase synthesizes phosphatidylglycerophosphate (PGP). Sixth, phosphatidylglycerophosphatase and protein-tyrosine phosphatase dephosphorylates PGP to form phosphatidylglycerol (PG). Last, cardiolipin synthase catalyzes the synthesis of cardiolipin by transferring a phosphatidyl group from a second CDP-diacylglycerol to PG. It requires a divalent metal cation cofactor.

Proteins:
Glycerol-3-phosphate dehydrogenase [NAD(+)], cytoplasmic (Gpd1, P13707); Glycerol-3-phosphate dehydrogenase [NAD(+)], cytoplasmic (Gpd1, Q5DTS5); 1-Acyl-sn-glycerol-3-phosphate acyltransferase epsilon (Agpat5, Q9D1E8); 1-acyl-sn-glycerol-3-phosphate acyltransferase epsilon (Agpat5, Q8CGN6); Phosphatidate cytidylyltransferase 2 (Cds2, Q99L43); Phosphatidate cytidylyltransferase 2 (Cds2, Q6NSU1); CDP-diacylglycerol--glycerol-3-phosphate 3-phosphatidyltransferase, mitochondrial (Pgs1, Q8BHF7); CDP-diacylglycerol--glycerol-3-phosphate 3-phosphatidyltransferase, mitochondrial (Pgs1, Q8R4R7); Phosphatidylglycerophosphatase and protein-tyrosine phosphatase 1 (Ptpmt1, Q66GT5); Phosphatidylglycerophosphatase and protein-tyrosine phosphatase 1 (Ptpmt1, Q9D622); Glycerol-3-phosphate acyltransferase; Cardiolipin synthase

Genes in the diagram:
Gpam, Crls1

Metabolites:
Arachidonyl-CoA; CDP-DG(16:0/20:4(5Z,8Z,11Z,14Z)); CDP-DG(20:2(11Z,14Z)/18:2(9Z,12Z)); Coenzyme A; Cytidine monophosphate; Cytidine triphosphate; Dihydroxyacetone phosphate; Glycerol 3-phosphate; Hydrogen Ion; LysoPA(16:0/0:0); NAD; NADH; PA(16:0/20:4(5Z,8Z,11Z,14Z)); PG(16:0/16:0); PGP(16:0/20:4(5Z,8Z,11Z,14Z)); Phosphate; Pyrophosphate; Water

Reactions among these elements:
1. Dihydroxyacetone phosphate + NADH => Glycerol 3-phosphate + NAD; catalyst: Glycerol-3-phosphate dehydrogenase [NAD(+)], cytoplasmic (Gpd1)
2. LysoPA(16:0/0:0) + Arachidonyl-CoA => PA(16:0/20:4(5Z,8Z,11Z,14Z)) + Coenzyme A; catalyst: 1-Acyl-sn-glycerol-3-phosphate acyltransferase epsilon (Agpat5)
3. Cytidine triphosphate + PA(16:0/20:4(5Z,8Z,11Z,14Z)) => Pyrophosphate + CDP-DG(16:0/20:4(5Z,8Z,11Z,14Z)); catalyst: Phosphatidate cytidylyltransferase 2 (Cds2)
4. CDP-DG(16:0/20:4(5Z,8Z,11Z,14Z)) + Glycerol 3-phosphate => PGP(16:0/20:4(5Z,8Z,11Z,14Z)) + Cytidine monophosphate; catalyst: CDP-diacylglycerol--glycerol-3-phosphate 3-phosphatidyltransferase, mitochondrial (Pgs1)

References:
PMID 3027100, PMID 3755721, PMID 3015943, PMID 1721057, PMID 16682971, PMID 16141072